Path2Models BMID000000140596: Dioxin degradation
Organism: Olsenella uli (strain ATCC 49627 / DSM 7084 / CIP 109912 / JCM 12494 / VPI D76D-27C)
1 reaction and 3 genes.
The model assigns no subsystems; reactions are grouped by the KEGG pathway of their KEGG reaction, so a group may be only a fragment of its pathway. Arrows are two-way because the pipeline did not curate directions.

reaction | equation | compartment | EC | gene rule | PMID
acetaldehyde:NAD+ oxidoreductase (CoA-acetylating) | H(+) + NADH(2-) + acetyl-CoA(4-) ⇌ CoA + acetaldehyde + NAD(+) | intracellular | 1.2.1.10 | adhE [Olsu_0802] or MetaCyc_GHMD_324_MONOMER or MetaCyc_GHMD_822_MONOMER | -